One carbon pool by folate in an organism or community that the file does not name
Subsystem of Tepidimicrobiaceae_MAG_01_testmultiplegenomes (TheMEMOLab/SalmonMicrobialGenomeAtlas_SMGA), a genome-scale metabolic model of an organism or community that the file does not name. It holds 9 reactions and 7 genes.
The model file names no subsystems; reactions are grouped by the subsystem or pathway that their identifiers have in BiGG, VMH, KEGG or MetaCyc, so a group may be only a fragment of its pathway.

1. 5 methyltetrahydrofolate NADP plus oxidoreductase, EC 1.5.1.20
   NADP+ + 5-Methyltetrahydrofolate ⇌ H+ + NADPH + 5,10-Methylenetetrahydrofolate  (cytosol)
   Genes: Tepidimicrobiaceae_MAG_01__testmultiplegenomes.RAST.CDS.697

2. 5 10 methylenetetrahydrofolate NADP plus oxidoreductase, EC 1.5.1.5
   NADP+ + 5,10-Methylenetetrahydrofolate ⇌ NADPH + 5,10-Methenyltetrahydrofolate  (cytosol)
   Genes: Tepidimicrobiaceae_MAG_01__testmultiplegenomes.RAST.CDS.123

3. 5 10 Methenyltetrahydrofolate 5 hydrolase decyclizing, EC 3.5.4.9
   H2O + 5,10-Methenyltetrahydrofolate ⇌ H+ + 10-Formyltetrahydrofolate  (cytosol)
   Genes: Tepidimicrobiaceae_MAG_01__testmultiplegenomes.RAST.CDS.123

4. S Aminomethyldihydrolipoylprotein 6S tetrahydrofolate aminomethyltransferase ammonia forming, EC 2.1.2.10
   H2O + 5,10-Methenyltetrahydrofolate ⇌ H+ + 5-Formyltetrahydrofolate  (cytosol)
   Genes: Tepidimicrobiaceae_MAG_01__testmultiplegenomes.RAST.CDS.1705

5. 5 Formyltetrahydrofolate cyclo ligase ADP forming, EC 6.3.3.2
   ATP + 5-Formyltetrahydrofolate → ADP + Phosphate + 5,10-Methenyltetrahydrofolate  (cytosol)
   Genes: Tepidimicrobiaceae_MAG_01__testmultiplegenomes.RAST.CDS.729

6. 5 Formiminotetrahydrofolate ammonia lyase cyclizing, EC 4.3.1.4
   Ammonium + 5,10-Methenyltetrahydrofolate → 2 H+ + 5-Formiminotetrahydrofolate  (cytosol)
   Genes: Tepidimicrobiaceae_MAG_01__testmultiplegenomes.RAST.CDS.77

7. R04326, EC 2.1.2.2
   2 H+ + 5,6,7,8-Tetrahydrofolate + N2-Formyl-N1-(5-phospho-D-ribosyl)glycinamide ⇌ H2O + 5,10-Methenyltetrahydrofolate + N1-(5-Phospho-D-ribosyl)glycinamide  (cytosol)
   Genes: Tepidimicrobiaceae_MAG_01__testmultiplegenomes.RAST.CDS.338

8. 5 6 7 8 tetrahydrofolate NAD plus oxidoreductase, EC 1.5.1.3
   2 H+ + 2 NADH + Folate → 2 NAD+ + 5,6,7,8-Tetrahydrofolate  (cytosol)
   Genes: unknown gene

9. Formate tetrahydrofolate ligase ADP forming, EC 6.3.4.3
   ATP + 5,6,7,8-Tetrahydrofolate + Formate → ADP + Phosphate + 10-Formyltetrahydrofolate  (cytosol)
   Genes: Tepidimicrobiaceae_MAG_01__testmultiplegenomes.RAST.CDS.923